One subsystem of eciML1515-bayesian (HanhanXioyoge/ECOMAP), a genome-scale metabolic model of Escherichia coli str. K-12 substr. MG1655: 18 reactions and 19 genes.
The model file names no subsystems; reactions are grouped by the subsystem or pathway that their identifiers have in BiGG, VMH, KEGG or MetaCyc, so a group may be only a fragment of its pathway.

- Dopamine [periplasm] + H2O [periplasm] + O2 [periplasm] + 0.864893 prot_P46883 [cytosol] -> 3,4-Dihydroxyphenylacetaldehyde [periplasm] + Hydrogen peroxide [periplasm] + Ammonium [periplasm]. 4-(2-Aminoethyl)-1,2-benzenediol:oxygen oxidoreductase(deaminating)(flavin-containing) (EC 1.4.3.4, 1.4.9.2, 1.4.3.21, 1.4.99.4), encoded by tynA.
- Allantoin + H2O + 0.0328056 prot_P77671 -> Allantoate + H+ in the cytosol. Allantoinase (EC 3.5.2.5), encoded by allB.
- Allantoate + H2O + 2 H+ + 0.705154 prot_P77425 -> CO2 + Ammonium + S-ureidoglycine in the cytosol. Allantoate amidinohydrolase, encoded by allC.
- H2O + S-ureidoglycine + 0.0104869 prot_P75713 -> Ammonium + (-)-Ureidoglycolate in the cytosol. Ureidoglycine aminohydrolase, encoded by allE.
- H2O + 2 H+ + (-)-Ureidoglycolate + 0.00663236 prot_P77731 -> CO2 + Glyoxylate + 2 Ammonium in the cytosol. Ureidoglycolate hydrolase (EC 3.5.3.19, 3.5.1.116), encoded by allA.
- ATP + CO2 + Ammonium + 0.0275549 prot_P37306 -> ADP + Carbamoyl phosphate + 2 H+ in the cytosol. Carbamate kinase (EC 2.7.2.2), encoded by ybcF.
- ADP + Carbamoyl phosphate + 2 H+ + 0.0275549 prot_P37306 -> ATP + CO2 + Ammonium in the cytosol. Carbamate kinase (reversible) (EC 2.7.2.2), encoded by ybcF.
- Cyanate + 3 H+ + Bicarbonate + 0.0543871 prot_P00816 -> 2 CO2 + Ammonium in the cytosol. Cyanate aminohydrolase (EC 4.2.1.104), encoded by cynS.
- H+ + NADH + 2 Nitric oxide + 0.0125542 prot_Q46877 + 0.00958426 prot_P37596 -> H2O + Nitrous oxide + NAD+ in the cytosol. NADH:flavorubredoxin oxidoreductase (EC 1.7.1.14), encoded by norW and norV.
- Nitrate [periplasm] + Ubiquinol-8 [cytosol] + 0.0368437 prot_P0ABL5 [cytosol] + 0.025992 prot_P0ABL3 [cytosol] + 0.0508357 prot_P33934 [cytosol] + 0.0397528 prot_P0AAL3 [cytosol] + 0.148392 prot_P33937 [cytosol] -> H2O [periplasm] + Nitrite [periplasm] + Ubiquinone-8 [cytosol]. Nitrate reductase (Ubiquinol-8), encoded by napG and napC and napH and (napA and napB).
- 2 H+ [periplasm] + Nitrite [periplasm] + 3 Ubiquinol-8 [cytosol] + 0.01105 prot_P0ABK9 [cytosol] + 0.00426214 prot_P0ABL1 [cytosol] + 0.00505494 prot_P0AAK7 [cytosol] + 0.00721029 prot_P32709 [cytosol] -> 2 H2O [periplasm] + Ammonium [periplasm] + 3 Ubiquinone-8 [cytosol]. Nitrite Reductase (Ubiquinole-8, periplasm), encoded by nrfA and nrfB and nrfC and nrfD.
- 2 H+ [periplasm] + 3 Menaquinol 8 [cytosol] + Nitrite [periplasm] + 0.0213107 prot_P0ABK9 [cytosol] + 0.00821984 prot_P0ABL1 [cytosol] + 0.00974881 prot_P0AAK7 [cytosol] + 0.0139056 prot_P32709 [cytosol] -> 2 H2O [periplasm] + 3 Menaquinone 8 [cytosol] + Ammonium [periplasm]. Nitrite Reductase (Menaquinole-8, periplasm), encoded by nrfA and nrfB and nrfC and nrfD.
- Menaquinol 8 [cytosol] + Nitrate [periplasm] + 0.00687553 prot_P0ABL5 [cytosol] + 0.00485046 prot_P0ABL3 [cytosol] + 0.027692 prot_P33937 [cytosol] -> H2O [periplasm] + Menaquinone 8 [cytosol] + Nitrite [periplasm]. Nitrate reductase (Menaquinol-8) (periplasm) (EC 1.7.99.4), encoded by (napA and napB) and napC.
- NADH + 2 Nitric oxide + 2 O2 + 0.0181874 prot_P24232 -> H+ + NAD+ + 2 Nitrate in the cytosol. Nitric oxide dioxygenase (EC 1.14.12.17), encoded by hmp.
- NADPH + 2 Nitric oxide + 2 O2 + 0.0181874 prot_P24232 -> H+ + NADP+ + 2 Nitrate in the cytosol. Nitric oxide dioxygenase (EC 1.14.12.17), encoded by hmp.
- Oxalureate + Phosphate -> Carbamoyl phosphate + Oxamate in the cytosol. Oxamate transcarbamoylase (EC 2.1.3.5), no gene assigned.
- H2O [periplasm] + O2 [periplasm] + Phenethylamine [periplasm] + 1.89021 prot_P46883 [cytosol] -> Hydrogen peroxide [periplasm] + Ammonium [periplasm] + Phenylacetaldehyde [periplasm]. Phenethylamine oxidase (EC 1.4.3.4, 1.4.3.22, 1.4.3.21, 1.4.3.6), encoded by tynA.
- H2O [periplasm] + O2 [periplasm] + Tyramine [periplasm] + 0.292983 prot_P46883 [cytosol] -> 4-Hydroxyphenylacetaldehyde [periplasm] + Hydrogen peroxide [periplasm] + Ammonium [periplasm]. Tyramine:oxygen oxidoreductase(deaminating)(flavin-containing) (periplasm) (EC 1.4.3.4, 1.4.3.22, 1.4.9.2, 1.4.3.21, 1.4.99.4), encoded by tynA.

Subsystem: Nitrogen metabolism